# Cyanoamino acid metabolism - Enterococcus faecium ATCC 8459 = NRRL B-2354
KEGG pathway efm00460
Organism: Enterococcus faecium ATCC 8459 = NRRL B-2354 (Prokaryotes > Bacteria > Bacilli > Enterococcus)
Projected from a reference pathway through KEGG orthologs, so not all of it need apply to this organism.
Class: Metabolism > Metabolism of other amino acids

[Reactions]
  L-Asparagine => L-Aspartate. L-Asparagine + H2O <=> L-Aspartate + Ammonia (R00485, EC 3.5.1.1). Catalysed by L-asparaginase: M7W_2203.
  Glycine <=> L-Serine. 5,10-Methylenetetrahydrofolate + Glycine + H2O <=> Tetrahydrofolate + L-Serine (R00945, EC 2.1.2.1). Catalysed by glycine hydroxymethyltransferase: M7W_2313.
